Methanothermobacter_A_sp_ (MetabioinfomicsLab/Sanguineti_2025_code): seed.pwy43
Organism: an organism or community that the file does not name
7 reactions and 4 genes.

1. 1-(5-phospho-D-ribosyl)-ATP:diphosphate phospho-alpha-D-ribosyl-transferase, EC 2.4.2.17
   ATP + PRPP -> H+ + PPi + Phosphoribosyl-ATP  (cytosol)

2. L-Histidinol:NAD+ oxidoreductase, EC 1.1.1.23
   H2O + 2 NAD + L-Histidinol -> 3 H+ + 2 NADH + L-Histidine  (cytosol)
   Genes: mca_mca_bin_63425_contig_48151_441_1706

3. L-Histidine:tRNA(His) ligase (AMP-forming), EC 6.1.1.21
   ATP + L-Histidine + tRNA(His) <-> H+ + PPi + AMP + L-Histidyl-tRNA(His)  (cytosol)
   Genes: mca_mca_bin_63425_contig_2602_1728_2996

4. L-Histidinol:NAD+ oxidoreductase, EC 1.1.1.23
   NAD + L-Histidinol <-> H+ + NADH + L-Histidinal  (cytosol)
   Genes: mca_mca_bin_63425_contig_48151_441_1706

5. L-Histidinal:NAD+ oxidoreductase, EC 1.1.1.23
   H2O + NAD + L-Histidinal -> 2 H+ + NADH + L-Histidine  (cytosol)
   Genes: mca_mca_bin_63425_contig_48151_441_1706

6. 5-Amino-2-oxopentanoate:2-oxoglutarate aminotransferase, EC 2.6.1.9
   2-Oxoglutarate + L-histidinol-phosphate <-> L-Glutamate + imidazole acetol-phosphate  (cytosol)
   Genes: mca_mca_bin_63425_contig_11474_1416_334

7. D-erythro-1-(Imidazol-4-yl)glycerol 3-phosphate hydro-lyase, EC 4.2.1.19
   D-erythro-imidazol-glycerol-phosphate -> H2O + imidazole acetol-phosphate  (cytosol)
   Genes: mca_mca_bin_63425_contig_5220_4197_3625

Genes: mca_mca_bin_63425_contig_48151_441_1706, mca_mca_bin_63425_contig_11474_1416_334, mca_mca_bin_63425_contig_5220_4197_3625, mca_mca_bin_63425_contig_2602_1728_2996